One subsystem of AGORA 1.03 Citrobacter freundii ATCC 8090 = MTCC 1658, a genome-scale metabolic model of Citrobacter freundii ATCC 8090 = MTCC 1658: 11 reactions and 18 genes.

1. glutamate racemase, EC 5.1.1.3
   D-Glutamate <=> L-glutamate(1-)  (cytosol)
   Genes: 1006003.3.peg.3529

2. L-Alanine Transaminase, EC 2.6.1.2
   2-Oxoglutarate + L-alanine <=> L-glutamate(1-) + pyruvate  (cytosol)
   Genes: 1006003.3.peg.2650

3. Glutamine Synthetase, EC 6.3.1.2
   ATP + L-glutamate(1-) + Ammonium => ADP + L-glutamine + H+ + phosphate  (cytosol)
   Genes: 1006003.3.peg.3433

4. glutaminase, EC 1.4.1.13, 1.4.7.1, 3.5.1.2
   L-glutamine + H2O => L-glutamate(1-) + Ammonium  (cytosol)
   Genes: 1006003.3.peg.19 or 1006003.3.peg.574

5. glutamate dehydrogenase (NAD), EC 1.4.1.2, 1.4.1.3, 1.4.1.4
   L-glutamate(1-) + H2O + NAD+ => 2-Oxoglutarate + H+ + NADH + Ammonium  (cytosol)
   Genes: 1006003.3.peg.4268

6. 4-aminobutyrate transaminase, EC 2.6.1.19
   4-Aminobutanoate + 2-Oxoglutarate => L-glutamate(1-) + Succinic semialdehyde  (cytosol)
   Genes: g.23271.CDS.793 or g.23271.CDS.2008

7. glutamate dehydrogenase (NADP), EC 1.4.1.13, 1.4.1.3, 1.4.1.4
   L-glutamate(1-) + H2O + NADP+ <=> 2-Oxoglutarate + H+ + NADPH + Ammonium  (cytosol)
   Genes: 1006003.3.peg.3795 or 1006003.3.peg.4268

8. L-Glutamate:NADP+ oxidoreductase (transaminating)
   2 L-glutamate(1-) + NADP+ <=> 2-Oxoglutarate + L-glutamine + H+ + NADPH  (cytosol)
   Genes: (g.23271.CDS.3149) and (g.23271.CDS.3992 or g.23271.CDS.2308 or g.23271.CDS.2026)

9. glutamate synthase (NADPH), EC 1.4.1.13
   2-Oxoglutarate + L-glutamine + H+ + NADPH => 2 L-glutamate(1-) + NADP+  (cytosol)
   Genes: 1006003.3.peg.2131 or 1006003.3.peg.2994 or 1006003.3.peg.3072 or 1006003.3.peg.3073

10. 1-pyrroline-5-carboxylate dehydrogenase, EC 1.2.1.88, 1.5.1.12
   1-Pyrroline-5-carboxylate + 2 H2O + NAD+ => L-glutamate(1-) + H+ + NADH  (cytosol)
   Genes: g.23271.CDS.29

11. 1-pyrroline-5-carboxylate dehydrogenase, EC 1.2.1.88, 1.5.1.12
   L-Glutamate 5-semialdehyde + H2O + NAD+ => L-glutamate(1-) + 2 H+ + NADH  (cytosol)
   Genes: g.23271.CDS.29

Subsystem: Glutamate metabolism